Vitamin A metabolism in Acinetobacter haemolyticus TG19599
Subsystem of AGORA2 Acinetobacter haemolyticus TG19599, a genome-scale metabolic model of Acinetobacter haemolyticus TG19599, version 2.01. It holds 5 reactions and 10 genes.

reaction | equation | compartment | EC | gene rule | PMID
BCDO: Beta-Carotene Dioxygenase | beta-carotene + O2 → 2 All-trans-Retinal | cytosol | 1.13.11.63, 1.14.99.36 | B793_RS0111165 | -
RDH1: Retinol Dehydrogenase (All-Trans) | Nicotinamide adenine dinucleotide + All-trans-Retinol ⇌ proton + Nicotinamide adenine dinucleotide - reduced + All-trans-Retinal | cytosol | 1.1.1.1, 1.1.1.105 | B793_RS0113010 or B793_RS0115600 or mdh or DS737_RS03760 or B793_RS0111015 or B793_RS0104655 | -
RETI1: Retinol Isomerase (11-Cis) | All-trans-Retinol ⇌ 11-cis-retinol | cytosol | 5.2.1.7 | WP_005083849.1 | -
HMR_6671: Long-Chain-Alcohol O-Fatty-Acyltransferase | Palmitoyl-CoA (n-C16:0CoA) + 11-cis-retinol ⇌ 11-Cis-Retinyl-Palmitate + Coenzyme A | cytosol | 2.3.1.75, 2.3.1.76, 2.3.1.135 | WP_005086747.1 or B793_RS0101055 | -
RTNLAT: Acyl-CoA:retinol O-acyltransferase | Acyl coenzyme A + All-trans-Retinol ⇌ Retinyl Ester + Coenzyme A + proton | cytosol | - | WP_005086747.1 or B793_RS0101055 | -

Genes: B793_RS0111165, WP_005086747.1, B793_RS0101055, B793_RS0113010, B793_RS0115600, mdh, DS737_RS03760, B793_RS0111015, B793_RS0104655, WP_005083849.1